Folate metabolism in Acinetobacter baumannii ANC 4097
Subsystem of AGORA2 Acinetobacter baumannii ANC 4097, a genome-scale metabolic model of Acinetobacter baumannii ANC 4097, version 2.01. It holds 24 reactions and 20 genes.

- chorismate + L-glutamine => 4-amino-4-deoxychorismate + L-glutamate in the cytosol. 4-amino-4-deoxychorismate synthase (EC 2.6.1.85), encoded by 1217638.3.2718_21.peg or 1217638.3.652_22.peg. MetaNetX MNXR30623.
- 4-amino-4-deoxychorismate => 4-Aminobenzoate + H+ + Pyruvate in the cytosol. 4-aminobenzoate synthase (EC 4.1.3.38), encoded by 1217638.3.2899.peg. MetaNetX MNXR467.
- 2-Amino-4-hydroxy-6-hydroxymethyl-7,8-dihydropteridine + 4-Aminobenzoate => Dihydropteroate + H2O in the cytosol. dihydropteroate synthase (EC 2.5.1.15), encoded by F912_RS20595. MetaNetX MNXR1587.
- ATP + Dihydropteroate + L-glutamate => ADP + 7,8-Dihydrofolate + H+ + phosphate in the cytosol. dihydrofolate synthase (EC 6.3.2.12), encoded by 1217638.3.3283_11_19.peg. MetaNetX MNXR32670.
- 7,8-Dihydrofolate + NADP+ <=> Folate + NADPH in the cytosol. dihydrofolate reductase (EC 1.5.1.3), encoded by F912_RS08145. MetaNetX MNXR2269.
- 7,8-Dihydrofolate + H+ + NADPH <=> NADP+ + 5,6,7,8-Tetrahydrofolate in the cytosol. Dihydrofolate Reductase (EC 1.5.1.3), encoded by 1217638.3.478_12.peg. Rhea 15012; KEGG R00939; MetaNetX MNXR97401.
- ATP + L-glutamate + 5,6,7,8-Tetrahydrofolate => ADP + H+ + phosphate + Tetrahydrofolyl-[Glu](2) in the cytosol. TetrahydrofolateL-glutamate gamma-ligase (ADP-forming) (EC 6.3.2.17), encoded by 1217638.3.3283_11_19.peg. MetaNetX MNXR82872.
- 2-Amino-4-hydroxy-6-hydroxymethyl-7,8-dihydropteridine diphosphate + 4-Aminobenzoate => Dihydropteroate + Diphosphate in the cytosol. dihydropteroate synthase (EC 2.5.1.15), encoded by 1217638.3.3018.peg. MetaNetX MNXR69004.
- 10-Formyltetrahydrofolate + ATP + 4 L-glutamate => 10-formyltetrahydrofolate-[Glu](5) + ADP + 3 H2O + H+ + phosphate in the cytosol. Folylpolyglutamate Synthetase (10Fthf) (EC 6.3.2.17), encoded by F912_RS21910 and F912_RS21910. MetaNetX MNXR81305.
- 7,8-dihydroneopterin 3-triphosphate(4-) + 3 H2O => Dihydroneopterin + 2 H+ + 3 phosphate in the cytosol. alkaline phosphatase (Dihydroneopterin) (EC 3.1.3.1), encoded by F912_RS08180. MetaNetX MNXR603.
- Dihydroneopterin => 2-Amino-4-hydroxy-6-hydroxymethyl-7,8-dihydropteridine + glycolaldehyde in the cytosol. dihydroneopterin aldolase (EC 4.1.2.25), encoded by 1217638.3.2358_7.peg. MetaNetX MNXR1567.
- 2-Amino-4-hydroxy-6-hydroxymethyl-7,8-dihydropteridine + ATP => 2-Amino-4-hydroxy-6-hydroxymethyl-7,8-dihydropteridine diphosphate + AMP + H+ in the cytosol. 2-amino-4-hydroxy-6-hydroxymethyldihydropteridine diphosphokinase (EC 2.7.6.3), encoded by 1217638.3.2357.peg or 1217638.3.603.peg. MetaNetX MNXR55638.
- meso-2,6-Diaminoheptanedioate + H2O + NADP+ <=> H+ + L-2-Amino-6-oxopimelate + NADPH + Ammonium in the cytosol. Meso-diaminopimelate D-dehydrogenase (EC 1.4.1.16), encoded by 1217638.3.2970.peg. MetaNetX MNXR93769.
- 7,8-dihydroneopterin 3-triphosphate(4-) + H2O => Dihydroneopterin monophosphate + H+ + Diphosphate in the cytosol. Dihydroneopterin triphosphate pyrophosphatase (EC 3.6.1.-), no gene assigned. MetaNetX MNXR1717.
- Dihydroneopterin monophosphate + H2O => Dihydroneopterin + phosphate in the cytosol. Dihydroneopterin monophosphate dephosphorylase (EC 3.6.1.-), no gene assigned. MetaNetX MNXR1716.
- 5-formyltetrahydrofolate(2-) + ATP => ADP + 5,10-Methenyltetrahydrofolate + phosphate in the cytosol. 5-Formethyltetrahydrofolate Cyclo-Ligase (EC 6.3.3.2), encoded by F912_RS10825. Rhea 10491; KEGG R02301; MetaNetX MNXR99668.
- H2O + 5,10-Methenyltetrahydrofolate <=> 10-Formyltetrahydrofolate + H+ in the cytosol. Methenyltetrahydrofolate Cyclohydrolase (EC 3.5.4.9), encoded by F912_RS20560 and F912_RS20560. Rhea 23703; KEGG R01655; MetaNetX MNXR101748.
- 10-Formyltetrahydrofolate + H2O => Formate + H+ + 5,6,7,8-Tetrahydrofolate in the cytosol. formyltetrahydrofolate deformylase (EC 3.5.1.10), encoded by F912_RS08115. MetaNetX MNXR2317.
- 5,10-Methylenetetrahydrofolate + NADP+ <=> 5,10-Methenyltetrahydrofolate + NADPH in the cytosol. Methylenetetrahydrofolate Dehydrogenase (NADP) (EC 1.5.1.5), encoded by F912_RS20560 and F912_RS20560. Rhea 22815; KEGG R01220; MetaNetX MNXR101749.
- 5-Methyltetrahydrofolate + NADP+ <=> 2 H+ + 5,10-Methylenetetrahydrofolate + NADPH in the cytosol. methylenetetrahydrofolate reductase NADPH2 (EC 1.5.1.20), encoded by F912_RS15595 or F912_RS19035. MetaNetX MNXR3645.
- GTP + H2O => Formamidopyrimidine nucleoside triphosphate in the cytosol. GTP 7, 8-8, 9-Dihydrolase (EC 3.5.4.16), encoded by F912_RS19175. MetaNetX MNXR2834.
- Formamidopyrimidine nucleoside triphosphate + H2O => 2,5-Diaminopyrimidine nucleoside triphosphate + Formate + H+ in the cytosol. Formamidopyrimidine Nucleoside Triphosphate 7, 8-8, 9-Dihydrolase (EC 3.5.4.16), encoded by F912_RS19175. MetaNetX MNXR85297.
- 2,5-Diaminopyrimidine nucleoside triphosphate => 2,5-Diamino-6-(5-triphosphoryl-3,4-trihydroxy-2-oxopentyl)- amino-4-oxopyrimidine in the cytosol. GTP 7, 8-8, 9-Dihydrolase (EC 3.5.4.16), encoded by F912_RS19175. MetaNetX MNXR74388.
- 7,8-dihydroneopterin 3-triphosphate(4-) + H2O => 2,5-Diamino-6-(5-triphosphoryl-3,4-trihydroxy-2-oxopentyl)- amino-4-oxopyrimidine in the cytosol. 2-Amino-4-Hydroxy-6- (Erythro-1, 2, 3-Trihydroxypropyl) Dihydropteridine Triphosphate 7, 8-8, 9-Dihydrolase (EC 3.5.4.16), encoded by F912_RS19175. MetaNetX MNXR74304.